BiGGr 562_19642: Glycine and Serine Metabolism
Organism: Escherichia coli (genome 562.19642)
19 reactions and 21 genes.
The model file names no subsystems; reactions are grouped by the subsystem or pathway that their identifiers have in BiGG, VMH, KEGG or MetaCyc, so a group may be only a fragment of its pathway.

- NAD(1-) + L-threonine zwitterion -> L-2-amino-3-oxobutanoic acid + hydron + NADH(2-) in the cytosol. L-threonine dehydrogenase (EC 1.1.1.103), encoded by KEBJDGKG_03850 or KEBJDGKG_03817.
- acetyl-CoA(4-) + glycine <-> L-2-amino-3-oxobutanoic acid + coenzyme A(4-) in the cytosol. glycine C-acetyltransferase (EC 2.3.1.29, 2.3.1.37), encoded by KEBJDGKG_03211.
- NAD(1-) + (S)-2-hydroxyglutarate(2-) <-> 2-oxoglutarate(2-) + hydron + NADH(2-) in the cytosol. (S)-alpha-hydroxyglutarate dehydrogenase (EC 1.1.1.272, 1.1.1.399, 1.1.1.), encoded by KEBJDGKG_03127.
- NAD(1-) + (R)-2-hydroxyglutarate(2-) <-> 2-oxoglutarate(2-) + hydron + NADH(2-) in the cytosol. (R)-alpha-hydroxyglutarate dehydrogenase, encoded by KEBJDGKG_03127.
- NADP(3-) + L-serine <-> L-3-oxoalanine zwitterion + hydron + NADPH(4-) in the cytosol. L-serine dehydrogenase (EC 1.1.1.276), encoded by KEBJDGKG_01571.
- NADP(3-) + D-serine <-> L-3-oxoalanine zwitterion + hydron + NADPH(4-) in the cytosol. D-serine dehydrogenase, encoded by KEBJDGKG_01571.
- ATP(4-) + D-glycerate -> 2-phosphonato-D-glycerate(3-) + ADP(3-) + hydron in the cytosol. glycerate kinase (EC 2.7.1.165, 2.7.1.31), encoded by KEBJDGKG_03355.
- H2O + O-phosphonato-L-serine(2-) -> phosphate + L-serine in the periplasm. phospho-L-serine phosphatase (periplasmic) (EC 3.1.3.3), encoded by KEBJDGKG_04312 or KEBJDGKG_00379.
- H2O + dioxygen + sarcosine -> formaldehyde + glycine + hydrogen peroxide in the cytosol. sarcosine oxidase (EC 1.5.3.1), encoded by KEBJDGKG_01131.
- L-serine + (6S)-5,6,7,8-tetrahydrofolate(2-) <-> glycine + H2O + (6R)-5,10-methylenetetrahydrofolate(2-) in the cytosol. glycine hydroxymethyltransferase, reversible (EC 2.1.2.1), encoded by KEBJDGKG_02657.
- 4-hydroxy-L-threonine <-> (Z)-1,2-ethenediol + glycine in the cytosol. 4-hydroxy-L-threonine aldolase, encoded by KEBJDGKG_00887.
- 3-(1H-indol-3-yl)-2-(methylamino)propanoic acid + H2O + dioxygen -> formaldehyde + hydrogen peroxide + L-tryptophan zwitterion in the cytosol. N-methyltryptophan oxidase (EC 1.5.3.2), encoded by KEBJDGKG_01131.
- 3-phosphonato-D-glycerate(3-) + NAD(1-) -> 3-phosphonatooxypyruvate(3-) + hydron + NADH(2-) in the cytosol. phosphoglycerate dehydrogenase (EC 1.1.1.95), encoded by KEBJDGKG_03127.
- 3-phosphonatooxypyruvate(3-) + L-glutamate(1-) -> 2-oxoglutarate(2-) + O-phosphonato-L-serine(2-) in the cytosol. phosphoserine transaminase (EC 2.6.1.52), encoded by KEBJDGKG_00924.
- H2O + O-phosphonato-L-serine(2-) -> phosphate + L-serine in the cytosol. phosphoserine phosphatase (L-serine) (EC 3.1.3.3), encoded by KEBJDGKG_04617.
- L-serine -> ammonium + pyruvate in the cytosol. L-serine deaminase (EC 4.3.1.15, 4.3.1.17, 4.3.1.19), encoded by KEBJDGKG_03346 or KEBJDGKG_01869 or KEBJDGKG_03000 or KEBJDGKG_03939 or KEBJDGKG_03351.
- D-serine -> ammonium + pyruvate in the cytosol. D-serine deaminase (EC 4.3.1.18), encoded by KEBJDGKG_02459.
- dioxygen + (S)-2-hydroxyglutarate(2-) -> 2-oxoglutarate(2-) + hydrogen peroxide in the cytosol. S-2-hydroxyglutarate oxidase, encoded by KEBJDGKG_02865.
- 4-hydroxy-L-threonine + ATP(4-) -> ADP(3-) + hydron + 4-(phosphonatooxy)-L-threonine(2-) in the cytosol. 4-Hydroxy-L-threonine kinase (EC 2.7.1), encoded by KEBJDGKG_00002.

Genes: KEBJDGKG_03346, KEBJDGKG_01869, KEBJDGKG_03000, KEBJDGKG_03939, KEBJDGKG_03351, KEBJDGKG_03850, KEBJDGKG_03817, KEBJDGKG_02657, KEBJDGKG_03211, KEBJDGKG_03355, KEBJDGKG_00924, KEBJDGKG_04617, KEBJDGKG_03127, KEBJDGKG_04312, KEBJDGKG_00379, KEBJDGKG_01131, KEBJDGKG_02459, KEBJDGKG_01571, KEBJDGKG_02865, KEBJDGKG_00887, KEBJDGKG_00002